A KEGG organism pathway
Organism: Pandoraea thiooxydans (Prokaryotes > Bacteria > Betaproteobacteria > Pandoraea) (part 6 of 8)
Genes are placed on KEGG's reference pathway by orthology. The organism may not use every step.

Further reactions:
- gamma-L-Glutamylputrescine <=> gamma-Glutamyl-gamma-aminobutyraldehyde. gamma-L-Glutamylputrescine + H2O + Oxygen <=> gamma-Glutamyl-gamma-aminobutyraldehyde + Ammonia + Hydrogen peroxide (R07415, EC 1.4.3.-). Catalysed by gamma-glutamylputrescine oxidase: ABW99_13060.
- (S)-Malate <=> Pyruvate + CO2. (S)-Malate + NADP+ <=> Pyruvate + CO2 + NADPH + H+ (R00216, EC 1.1.1.40). Catalysed by malate dehydrogenase (oxaloacetate-decarboxylating)(NADP+): ABW99_13660, ABW99_17855.
- UDP-alpha-D-galactose <=> UDP-glucose. UDP-glucose <=> UDP-alpha-D-galactose (R00291, EC 5.1.3.2). Catalysed by UDP-glucose 4-epimerase: ABW99_07520.
- 1-Acyl-sn-glycerol 3-phosphate <=> Phosphatidate. Phosphatidate + CoA <=> 1-Acyl-sn-glycerol 3-phosphate + Acyl-CoA (R02241, EC 2.3.1.51). Catalysed by 1-acyl-sn-glycerol-3-phosphate acyltransferase: ABW99_13220, ABW99_13510.
- (S)-1-Pyrroline-5-carboxylate <=> L-Proline. L-Proline + NAD+ <=> (S)-1-Pyrroline-5-carboxylate + NADH + H+ (R01248, EC 1.5.1.2). Catalysed by pyrroline-5-carboxylate reductase: ABW99_19290.
- Prephenate <=> 3-(4-Hydroxyphenyl)pyruvate. Prephenate + NAD+ <=> 3-(4-Hydroxyphenyl)pyruvate + CO2 + NADH + H+ (R01728, EC 1.3.1.12). Catalysed by prephenate dehydrogenase: ABW99_11130.
- Succinate semialdehyde <=> Succinate. Succinate semialdehyde + NAD+ + H2O <=> Succinate + NADH + H+ (R00713, EC 1.2.1.16). Catalysed by succinate-semialdehyde dehydrogenase / glutarate-semialdehyde dehydrogenase: gabD, ABW99_09525, ABW99_20655.
- Succinate semialdehyde <=> Succinate. Succinate semialdehyde + NADP+ + H2O <=> Succinate + NADPH + H+ (R00714, EC 1.2.1.16, 1.2.1.79). Catalysed by succinate-semialdehyde dehydrogenase / glutarate-semialdehyde dehydrogenase: gabD, ABW99_09525, ABW99_20655.
- Prephenate <=> L-Arogenate. Oxaloacetate + L-Arogenate <=> L-Aspartate + Prephenate (R01731, EC 2.6.1.57). Catalysed by aromatic-amino-acid transaminase: ABW99_00935, ABW99_03025.
- 1-Acylglycerol <=> Glycerol. 1-Acylglycerol + H2O <=> Glycerol + Fatty acid (R01351, EC 3.1.1.23). Catalysed by acylglycerol lipase: ABW99_11050.
- L-Arogenate <=> L-Phenylalanine. L-Arogenate <=> L-Phenylalanine + H2O + CO2 (R00691, EC 4.2.1.51, 4.2.1.91). Catalysed by cyclohexadienyl dehydratase: ABW99_17660; chorismate mutase / prephenate dehydratase: ABW99_11135.
- N-Acylsphingosine <=> Glucosylceramide. UDP-glucose + N-Acylsphingosine <=> UDP + Glucosylceramide (R01497, EC 2.4.1.80). Catalysed by ceramide glucosyltransferase: ABW99_07795.
- Nitrate <=> Nitrite. Nitrate + Hydroquinone <=> Nitrite + Quinone + H2O (R09497, EC 1.7.5.1). Catalysed by nitrate reductase / nitrite oxidoreductase, alpha subunit: ABW99_20060; nitrate reductase / nitrite oxidoreductase, beta subunit: ABW99_20055; nitrate reductase gamma subunit: ABW99_20045.
- 2-Methyl-6-solanyl-1,4-benzoquinol <=> Plastoquinol-9. S-Adenosyl-L-methionine + 2-Methyl-6-solanyl-1,4-benzoquinol <=> S-Adenosyl-L-homocysteine + Plastoquinol-9 (R10709, EC 2.1.1.295). Catalysed by MPBQ/MSBQ methyltransferase: ABW99_05420.
- Thiosulfate <=> Tetrathionate. 2 Thiosulfate + 2 Ferricytochrome c <=> Tetrathionate + 2 Ferrocytochrome c (R00029, EC 1.8.2.2). Catalysed by thiosulfate dehydrogenase: ABW99_06815.
- UDP-N-acetyl-alpha-D-glucosamine <=> UDP-N-acetyl-D-mannosamine (R00420, EC 5.1.3.14). Catalysed by UDP-N-acetylglucosamine 2-epimerase (non-hydrolysing): ABW99_06880.
- Hexadecanoic acid <=> Palmitoyl-CoA. ATP + Hexadecanoic acid + CoA <=> AMP + Palmitoyl-CoA + Diphosphate (R01280, EC 6.2.1.3). Catalysed by long-chain-fatty-acid---CoA ligase: ABW99_19510, ABW99_20595.
- Ubiquinone + NADH + H+ => Ubiquinol + NAD+. Ubiquinone + NADH + H+ + 4 H+ <=> Ubiquinol + NAD+ + 4 H+ (R11945, EC 7.1.1.2). Catalysed by NADH-quinone oxidoreductase subunit A: ABW99_10360; NADH-quinone oxidoreductase subunit B: ABW99_10355; NADH-quinone oxidoreductase subunit C: ABW99_10350; NADH-quinone oxidoreductase subunit D: ABW99_10345; NADH-quinone oxidoreductase subunit E: ABW99_10340; NADH-quinone oxidoreductase subunit F: ABW99_10335; NADH-quinone oxidoreductase subunit G: ABW99_10330; NADH-quinone oxidoreductase subunit H: ABW99_10325; NADH-quinone oxidoreductase subunit I: ABW99_10320; NADH-quinone oxidoreductase subunit J: ABW99_10315; NADH-quinone oxidoreductase subunit K: ABW99_10310; NADH-quinone oxidoreductase subunit L: ABW99_10305; NADH-quinone oxidoreductase subunit M: ABW99_10300; NADH-quinone oxidoreductase subunit N: ABW99_10295.
- D-Ribose 5-phosphate <=> 5-Phospho-alpha-D-ribose 1-diphosphate. ATP + D-Ribose 5-phosphate <=> AMP + 5-Phospho-alpha-D-ribose 1-diphosphate (R01049, EC 2.7.6.1). Catalysed by ribose-phosphate pyrophosphokinase: ABW99_14365.
- 2-Oxoadipate <=> Glutaryl-CoA. 2-Oxoadipate + CoA + NAD+ <=> Glutaryl-CoA + CO2 + NADH + H+ (R01933, EC 1.2.1.-). Catalysed by dihydrolipoyl dehydrogenase: ABW99_03445, ABW99_03580, ABW99_03930; 2-oxoglutarate dehydrogenase E2 component (dihydrolipoamide succinyltransferase): ABW99_03575.
- Malonyl-[acyl-carrier protein] + Hexadecanoyl-[acp] <=> 3-Oxostearoyl-[acp]. Hexadecanoyl-[acp] + Malonyl-[acyl-carrier protein] <=> 3-Oxostearoyl-[acp] + Acyl-carrier protein + CO2 (R07762, EC 2.3.1.179, 2.3.1.41). Catalysed by 3-oxoacyl-[acyl-carrier-protein] synthase I: ABW99_06390; 3-oxoacyl-[acyl-carrier-protein] synthase II: ABW99_12740.
- 3-Oxostearoyl-[acp] <=> (3R)-3-Hydroxyoctadecanoyl-[acyl-carrier protein]. 3-Oxostearoyl-[acp] + NADPH + H+ <=> (3R)-3-Hydroxyoctadecanoyl-[acyl-carrier protein] + NADP+ (R07763, EC 1.1.1.100). Catalysed by 3-oxoacyl-[acyl-carrier protein] reductase: ABW99_01190, fabG, ABW99_06405, ABW99_06535, ABW99_09590, ABW99_17010.
- (3R)-3-Hydroxyoctadecanoyl-[acyl-carrier protein] <=> (2E)-Octadecenoyl-[acp]. (3R)-3-Hydroxyoctadecanoyl-[acyl-carrier protein] <=> (2E)-Octadecenoyl-[acp] + H2O (R07764, EC 2.3.1.-, 4.2.1.-). Catalysed by 3-hydroxyacyl-[acyl-carrier-protein] dehydratase: ABW99_06385, ABW99_08300.
- (2E)-Octadecenoyl-[acp] <=> Octadecanoyl-[acyl-carrier protein]. (2E)-Octadecenoyl-[acp] + NADH + H+ <=> Octadecanoyl-[acyl-carrier protein] + NAD+ (R07765, EC 1.3.1.9). Catalysed by enoyl-[acyl-carrier protein] reductase I: ABW99_09925.
- Retinol <=> Retinal. Retinol + NAD+ <=> Retinal + NADH + H+ (R02124, EC 1.1.1.1). Catalysed by S-(hydroxymethyl)glutathione dehydrogenase / alcohol dehydrogenase: ABW99_01155, ABW99_05345; alcohol dehydrogenase, propanol-preferring: ABW99_07190, ABW99_09530.
- CoA <=> Acyl-carrier protein. CoA + Apo-[acyl-carrier protein] <=> Adenosine 3',5'-bisphosphate + Acyl-carrier protein (R01625, EC 2.7.8.7). Catalysed by holo-[acyl-carrier protein] synthase: ABW99_12675.
- Acetoacetyl-CoA <=> Acetoacetate. Succinyl-CoA + Acetoacetate <=> Succinate + Acetoacetyl-CoA (R00410, EC 2.8.3.5). Catalysed by 3-oxoacid CoA-transferase subunit A: ABW99_10405; 3-oxoacid CoA-transferase subunit B: ABW99_10400.
- Acetoacetyl-CoA <=> (S)-3-Hydroxybutanoyl-CoA. (S)-3-Hydroxybutanoyl-CoA + NADP+ <=> Acetoacetyl-CoA + NADPH + H+ (R01976, EC 1.1.1.157). Catalysed by 3-hydroxybutyryl-CoA dehydrogenase: ABW99_10250, ABW99_15040.
- (R)-3-Hydroxybutanoyl-CoA <=> Poly-beta-hydroxybutyrate. n (R)-3-Hydroxybutanoyl-CoA <=> Poly-beta-hydroxybutyrate + n CoA (R04254, EC 2.3.1.304). Catalysed by poly[(R)-3-hydroxyalkanoate] polymerase subunit PhaC: ABW99_03765.
- Poly-beta-hydroxybutyrate <=> (R)-3-((R)-3-Hydroxybutanoyloxy)butanoate. Poly-beta-hydroxybutyrate + H2O <=> Poly[(R)-3-hydroxybutanoate]x + (R)-3-((R)-3-Hydroxybutanoyloxy)butanoate (R05118, EC 3.1.1.75). Catalysed by poly(3-hydroxybutyrate) depolymerase: ABW99_03020.
- 3-Oxopropanoate <=> beta-Alanine. L-Alanine + 3-Oxopropanoate <=> Pyruvate + beta-Alanine (R00907, EC 2.6.1.18). Catalysed by beta-alanine--pyruvate transaminase: ABW99_08835, ABW99_11955, ABW99_16030.
- Propanoyl-CoA <=> Propanoyl phosphate. Propanoyl-CoA + Orthophosphate <=> Propanoyl phosphate + CoA (R00921, EC 2.3.1.8). Catalysed by phosphate acetyltransferase: ABW99_07240.
- Methylmalonate <=> (R)-Methylmalonyl-CoA. Methylmalonate + CoA + ATP <=> (R)-Methylmalonyl-CoA + AMP + Diphosphate (R03383, EC 6.2.1.-). Catalysed by malonyl-CoA/methylmalonyl-CoA synthetase: ABW99_01830.
- Propanoyl-CoA <=> 2-Methylacetoacetyl-CoA. Propanoyl-CoA + Acetyl-CoA <=> CoA + 2-Methylacetoacetyl-CoA (R00927, EC 2.3.1.16). Catalysed by acetyl-CoA acyltransferase: ABW99_06330, ABW99_13805.
- Propanoyl-CoA <=> Enzyme N6-(S-propyldihydrolipoyl)lysine. Propanoyl-CoA + Enzyme N6-(dihydrolipoyl)lysine <=> CoA + Enzyme N6-(S-propyldihydrolipoyl)lysine (R10998, EC 2.3.1.168). Catalysed by 2-oxoisovalerate dehydrogenase E2 component (dihydrolipoyl transacylase): ABW99_03935.
- L-Glutamate <=> L-Glutamine. L-Glutamine + H2O <=> L-Glutamate + Ammonia (R00256, EC 6.3.5.5). Catalysed by carbamoyl-phosphate synthase large subunit: ABW99_11355; carbamoyl-phosphate synthase small subunit: ABW99_11365.
- L-Glutamate <=> D-Glutamate (R00260, EC 5.1.1.3). Catalysed by glutamate racemase: ABW99_00320.
- 2-Oxoglutarate <=> L-Glutamate. 2 L-Glutamate + NADP+ <=> L-Glutamine + 2-Oxoglutarate + NADPH + H+ (R00114, EC 1.4.1.13). Catalysed by glutamate synthase (NADPH) large chain: ABW99_18300; glutamate synthase (NADPH) small chain: gltD.
- L-Glutamate <=> (S)-1-Pyrroline-5-carboxylate. (S)-1-Pyrroline-5-carboxylate + NAD+ + 2 H2O <=> L-Glutamate + NADH + H+ (R00707, EC 1.2.1.88). Catalysed by RHH-type transcriptional regulator, proline utilization regulon repressor / proline dehydrogenase / delta 1-pyrroline-5-carboxylate dehydrogenase: putA.
- 2-Oxoglutarate <=> L-Glutamate. L-Glutamate + NAD+ + H2O <=> 2-Oxoglutarate + Ammonia + NADH + H+ (R00243, EC 1.4.1.2, 1.4.1.3). Catalysed by glutamate dehydrogenase (NAD(P)+): ABW99_13780; glutamate dehydrogenase: ABW99_14030.
- Glyoxylate <=> 2-Hydroxy-3-oxopropanoate. 2 Glyoxylate <=> 2-Hydroxy-3-oxopropanoate + CO2 (R00013, EC 4.1.1.47). Catalysed by tartronate-semialdehyde synthase: ABW99_08720.
- Glyoxylate <=> Glycolate. Glycolate + NADP+ <=> Glyoxylate + NADPH + H+ (R00465, EC 1.1.1.79). Catalysed by glyoxylate/hydroxypyruvate/2-ketogluconate reductase: ABW99_12845; glyoxylate/hydroxypyruvate reductase: ABW99_14945.
- (4R)-4-Hydroxy-2-oxoglutarate <=> L-erythro-4-Hydroxyglutamate. L-erythro-4-Hydroxyglutamate + 2-Oxoglutarate <=> (4R)-4-Hydroxy-2-oxoglutarate + L-Glutamate (R05052, EC 2.6.1.1). Catalysed by aspartate aminotransferase: ABW99_00920, ABW99_17005.
- L-erythro-4-Hydroxyglutamate <=> L-1-Pyrroline-3-hydroxy-5-carboxylate. L-1-Pyrroline-3-hydroxy-5-carboxylate + NAD+ + 2 H2O <=> L-erythro-4-Hydroxyglutamate + NADH + H+ (R04444, EC 1.2.1.88). Catalysed by RHH-type transcriptional regulator, proline utilization regulon repressor / proline dehydrogenase / delta 1-pyrroline-5-carboxylate dehydrogenase: putA.
- L-erythro-4-Hydroxyglutamate <=> L-1-Pyrroline-3-hydroxy-5-carboxylate. L-1-Pyrroline-3-hydroxy-5-carboxylate + NADP+ + 2 H2O <=> L-erythro-4-Hydroxyglutamate + NADPH + H+ (R04445, EC 1.2.1.88). Catalysed by RHH-type transcriptional regulator, proline utilization regulon repressor / proline dehydrogenase / delta 1-pyrroline-5-carboxylate dehydrogenase: putA.
- L-erythro-4-Hydroxyglutamate <=> L-4-Hydroxyglutamate semialdehyde. L-erythro-4-Hydroxyglutamate + NADH + H+ <=> L-4-Hydroxyglutamate semialdehyde + NAD+ + H2O (R05051, EC 1.2.1.88). Catalysed by RHH-type transcriptional regulator, proline utilization regulon repressor / proline dehydrogenase / delta 1-pyrroline-5-carboxylate dehydrogenase: putA.
- Glyoxylate <=> Glycolate. Glycolate + Acceptor <=> Glyoxylate + Reduced acceptor (R00476, EC 1.1.99.14). Catalysed by glycolate dehydrogenase FAD-linked subunit: ABW99_02045, ABW99_19335; glycolate dehydrogenase FAD-binding subunit: ABW99_02040, ABW99_19325; glycolate dehydrogenase iron-sulfur subunit: ABW99_02035, ABW99_19320.
- L-Serine + Glyoxylate <=> Glycine + Hydroxypyruvate. L-Serine + Pyruvate <=> Hydroxypyruvate + L-Alanine (R00585, EC 2.6.1.51). Catalysed by alanine-glyoxylate transaminase / serine-glyoxylate transaminase / serine-pyruvate transaminase: ABW99_15260.
- Hydroxypyruvate <=> 2-Hydroxy-3-oxopropanoate (R01394, EC 5.3.1.22). Catalysed by hydroxypyruvate isomerase: ABW99_08725.
- Glycine <=> L-2-Amino-3-oxobutanoic acid. Acetyl-CoA + Glycine <=> CoA + L-2-Amino-3-oxobutanoic acid (R00371, EC 2.3.1.29). Catalysed by glycine C-acetyltransferase: ABW99_13365.
- Glycine <=> L-Threonine. L-Threonine <=> Glycine + Acetaldehyde (R00751, EC 4.1.2.48). Catalysed by threonine aldolase: ABW99_10640.
- D-Threonine <=> Glycine. D-Threonine <=> Glycine + Acetaldehyde (R08195, EC 4.1.2.42). Catalysed by D-threonine aldolase: ABW99_15240.
- Ammonia <=> Carbamoyl phosphate. ATP + Ammonia + HCO3- <=> ADP + Carbamoyl phosphate + H2O (R00150, EC 2.7.2.2). Catalysed by carbamate kinase: ABW99_04135.
- L-Aspartate <=> D-Aspartate (R00491, EC 5.1.1.13). Catalysed by aspartate racemase: ABW99_01315.
- Acetate <=> Acetyl adenylate. ATP + Acetate <=> Diphosphate + Acetyl adenylate (R00316, EC 6.2.1.1). Catalysed by acetyl-CoA synthetase: ABW99_00335, ABW99_07275, ABW99_09370, ABW99_11010, ABW99_13945.
- Acetyl adenylate <=> Acetyl-CoA. Acetyl adenylate + CoA <=> AMP + Acetyl-CoA (R00236, EC 6.2.1.1). Catalysed by acetyl-CoA synthetase: ABW99_00335, ABW99_07275, ABW99_09370, ABW99_11010, ABW99_13945.
- Acetaldehyde <=> Acetate. Acetaldehyde + NAD+ + H2O <=> Acetate + NADH + H+ (R00710, EC 1.2.1.3). Catalysed by aldehyde dehydrogenase (NAD+): ABW99_00740, ABW99_02025, ABW99_08015.
- Acetaldehyde <=> Acetate. Acetaldehyde + NADP+ + H2O <=> Acetate + NADPH + H+ (R00711, EC 1.2.1.-). Catalysed by aldehyde dehydrogenase: ABW99_13955.
- Phosphonoacetaldehyde <=> Phosphonoacetate. Phosphonoacetaldehyde + NAD+ + H2O <=> Phosphonoacetate + NADH + H+ (R04251, EC 1.2.1.-). Catalysed by phosphonoacetaldehyde dehydrogenase: ABW99_14190.
- Phosphonoacetate <=> Acetate. Phosphonoacetate + H2O <=> Acetate + Orthophosphate (R00318, EC 3.11.1.2). Catalysed by phosphonoacetate hydrolase: ABW99_14195.
- Pyruvate <=> (R)-Lactate. (R)-Lactate + 2 Ferricytochrome c <=> Pyruvate + 2 Ferrocytochrome c + 2 H+ (R00197, EC 1.1.2.4). Catalysed by D-lactate dehydrogenase (cytochrome): ABW99_19340.
- Acetyl phosphate <=> Acetate. Acetyl phosphate + H2O <=> Acetate + Orthophosphate (R00317, EC 3.6.1.7). Catalysed by acylphosphatase: ABW99_06500.
- Pyruvate <=> Acetyl-CoA. Pyruvate + CoA + NAD+ <=> Acetyl-CoA + CO2 + NADH + H+ (R00209, EC 1.2.1.104). Catalysed by pyruvate dehydrogenase E1 component: ABW99_03430, ABW99_11195; dihydrolipoyl dehydrogenase: ABW99_03445, ABW99_03580, ABW99_03930; pyruvate dehydrogenase E2 component (dihydrolipoyllysine-residue acetyltransferase): ABW99_03435.
- Pyruvate <=> L-Cysteine. L-Cysteine + H2O <=> Hydrogen sulfide + Pyruvate + Ammonia (R00782, EC 4.4.1.13). Catalysed by cysteine-S-conjugate beta-lyase: ABW99_03830, ABW99_16585.
- L-Cystine <=> Thiocysteine. L-Cystine + H2O <=> Pyruvate + Ammonia + Thiocysteine (R02408, EC 4.4.1.13). Catalysed by cysteine-S-conjugate beta-lyase: ABW99_03830, ABW99_16585.
- L-Cysteate <=> 3-Sulfopyruvate. L-Cysteate + 2-Oxoglutarate <=> 3-Sulfopyruvate + L-Glutamate (R02433, EC 2.6.1.1). Catalysed by aspartate aminotransferase: ABW99_00920, ABW99_17005.
- L-Cysteate <=> Pyruvate. L-Cysteate + H2O <=> Pyruvate + HSO3- + Ammonia (R07634, EC 4.4.1.25). Catalysed by L-cysteate sulfo-lyase: ABW99_09980.
- D-Alanine <=> D-Alanyl-D-alanine. ATP + 2 D-Alanine <=> ADP + Orthophosphate + D-Alanyl-D-alanine (R01150, EC 6.3.2.4). Catalysed by D-alanine-D-alanine ligase: ABW99_18895.
- Pyruvate <=> Mercaptopyruvate. Mercaptopyruvate + Thioredoxin <=> Hydrogen sulfide + Pyruvate + Thioredoxin disulfide (R03105, EC 2.8.1.2). Catalysed by thiosulfate/3-mercaptopyruvate sulfurtransferase: ABW99_10575.
- 3-Sulfinylpyruvate <=> 3-Sulfino-L-alanine. 3-Sulfino-L-alanine + 2-Oxoglutarate <=> 3-Sulfinylpyruvate + L-Glutamate (R02619, EC 2.6.1.1). Catalysed by aspartate aminotransferase: ABW99_00920, ABW99_17005.
- L-Cysteine + [Enzyme]-cysteine <=> [Enzyme]-S-sulfanylcysteine. [Enzyme]-cysteine + L-Cysteine <=> [Enzyme]-S-sulfanylcysteine + L-Alanine (R07460, EC 2.8.1.7). Catalysed by cysteine desulfurase: ABW99_03055.
- Sulfoacetaldehyde <=> Acetyl phosphate. Sulfoacetaldehyde + Orthophosphate <=> Acetyl phosphate + Sulfite (R05651, EC 2.3.3.15). Catalysed by sulfoacetaldehyde acetyltransferase: ABW99_12025.
- Taurine <=> Sulfoacetaldehyde. Taurine + H2O + 2 Ferricytochrome c <=> Sulfoacetaldehyde + Ammonia + 2 Ferrocytochrome c + 2 H+ (R01685, EC 1.4.2.-). Catalysed by taurine dehydrogenase small subunit: ABW99_12035; taurine dehydrogenase large subunit: ABW99_12040.
- Mercaptopyruvate <=> L-Cysteine. L-Cysteine + 2-Oxoglutarate <=> Mercaptopyruvate + Glutamate (R00896, EC 2.6.1.1). Catalysed by aspartate aminotransferase: ABW99_00920, ABW99_17005.
- Methylglyoxal <=> Hydroxyacetone. Methylglyoxal + NADPH + H+ <=> Hydroxyacetone + NADP+ (R02528, EC 1.1.1.-). Catalysed by NADP-dependent alcohol dehydrogenase: ABW99_05530.
- Phosphoenolpyruvate <=> Pyruvate. Nucleoside triphosphate + Pyruvate <=> NDP + Phosphoenolpyruvate (R02320, EC 2.7.1.40). Catalysed by pyruvate kinase: ABW99_06130, ABW99_20320.
- Oxaloacetate <=> L-Aspartate. L-Aspartate + H2O + Oxygen <=> Oxaloacetate + Ammonia + Hydrogen peroxide (R00357, EC 1.4.3.16). Catalysed by L-aspartate oxidase: ABW99_19725.
- Oxaloacetate <=> Pyruvate. Oxaloacetate + 2 Sodium cation <=> Pyruvate + CO2 + 2 Sodium cation (R12212, EC 7.2.4.2). Catalysed by oxaloacetate decarboxylase (Na+ extruding) subunit alpha: ABW99_05975.
- Glyoxylate <=> Glycolate. Glycolate + NAD+ <=> Glyoxylate + NADH + H+ (R00717, EC 1.1.1.29). Catalysed by glycerate dehydrogenase: ABW99_11840.
- 2-Oxoglutarate <=> Succinyl-CoA. 2-Oxoglutarate + CoA + NAD+ <=> Succinyl-CoA + CO2 + NADH + H+ (R08549, EC 1.2.1.105). Catalysed by 2-oxoglutarate dehydrogenase E1 component: ABW99_03570, ABW99_05655; dihydrolipoyl dehydrogenase: ABW99_03445, ABW99_03580, ABW99_03930; 2-oxoglutarate dehydrogenase E2 component (dihydrolipoamide succinyltransferase): ABW99_03575.
- (3S)-Citramalyl-CoA <=> Itaconyl-CoA. (3S)-Citramalyl-CoA <=> Itaconyl-CoA + H2O (R02491, EC 4.2.1.56). Catalysed by itaconyl-CoA hydratase: ABW99_05285.
- (3S)-Citramalyl-CoA <=> (S)-2-Methylmalate. Succinyl-CoA + (S)-2-Methylmalate <=> Succinate + (3S)-Citramalyl-CoA (R03154, EC 2.8.3.22). Catalysed by itaconate CoA-transferase: ABW99_01570, ABW99_18560.
- trans,trans-Farnesyl diphosphate <=> Squalene. 2 trans,trans-Farnesyl diphosphate + NADPH + H+ <=> Squalene + 2 Diphosphate + NADP+ (R06223, EC 2.5.1.21). Catalysed by farnesyl-diphosphate farnesyltransferase: ABW99_15165.
- Succinate semialdehyde <=> 2,4-Dihydroxyhept-2-enedioate. Succinate semialdehyde + Pyruvate <=> 2,4-Dihydroxyhept-2-enedioate (R01647, EC 4.1.2.52). Catalysed by 4-hydroxy-2-oxoheptanedioate aldolase: ABW99_06800.
- 4-Hydroxybutanoic acid <=> Succinate semialdehyde. 4-Hydroxybutanoic acid + NAD+ <=> Succinate semialdehyde + NADH + H+ (R01644, EC 1.1.1.61). Catalysed by 4-hydroxybutyrate dehydrogenase: ABW99_06350.
- 2-Hydroxy-6-oxoocta-2,4,7-trienoate <=> 3-Vinylcatechol. 3-Vinylcatechol + Oxygen <=> 2-Hydroxy-6-oxoocta-2,4,7-trienoate (R05404, EC 1.13.11.2). Catalysed by catechol 2,3-dioxygenase: ABW99_20630.
- 2-Methylpropanoyl-CoA <=> 2-Methylprop-2-enoyl-CoA. 2-Methylpropanoyl-CoA + Acceptor <=> 2-Methylprop-2-enoyl-CoA + Reduced acceptor (R02661, EC 1.3.8.1, 1.3.8.7). Catalysed by butyryl-CoA dehydrogenase: ABW99_14880; acyl-CoA dehydrogenase: ABW99_02775, ABW99_04040, ABW99_06200, ABW99_18555.
- 2-Methylprop-2-enoyl-CoA <=> (S)-3-Hydroxyisobutyryl-CoA. 2-Methylprop-2-enoyl-CoA + H2O <=> (S)-3-Hydroxyisobutyryl-CoA (R04224, EC 4.2.1.17). Catalysed by enoyl-CoA hydratase: ABW99_04275, ABW99_18775.
- (S)-3-Hydroxyisobutyrate <=> (S)-Methylmalonate semialdehyde. (S)-3-Hydroxyisobutyrate + NAD+ <=> (S)-Methylmalonate semialdehyde + NADH + H+ (R05066, EC 1.1.1.31). Catalysed by 3-hydroxyisobutyrate dehydrogenase: ABW99_05185.
- (S)-Methylmalonate semialdehyde <=> Propanoyl-CoA. (S)-Methylmalonate semialdehyde + CoA + NAD+ <=> Propanoyl-CoA + CO2 + NADH + H+ (R00935, EC 1.2.1.27). Catalysed by malonate-semialdehyde dehydrogenase (acetylating) / methylmalonate-semialdehyde dehydrogenase: ABW99_17080.
- (S)-Methylmalonate semialdehyde <=> Methylmalonate. (S)-Methylmalonate semialdehyde + NAD+ + H2O <=> Methylmalonate + NADH + H+ (R03869, EC 1.2.1.3). Catalysed by aldehyde dehydrogenase (NAD+): ABW99_00740, ABW99_02025, ABW99_08015.
- (S)-Methylmalonate semialdehyde <=> L-3-Aminoisobutanoate. L-Alanine + (S)-Methylmalonate semialdehyde <=> Pyruvate + L-3-Aminoisobutanoate (R04187, EC 2.6.1.18). Catalysed by beta-alanine--pyruvate transaminase: ABW99_08835, ABW99_11955, ABW99_16030.
- 2-Methylpropanoyl-CoA <=> [Dihydrolipoyllysine-residue (2-methylpropanoyl)transferase] S-(2-methylpropanoyl)dihydrolipoyllysine. 2-Methylpropanoyl-CoA + Enzyme N6-(dihydrolipoyl)lysine <=> CoA + [Dihydrolipoyllysine-residue (2-methylpropanoyl)transferase] S-(2-methylpropanoyl)dihydrolipoyllysine (R02662, EC 2.3.1.168). Catalysed by 2-oxoisovalerate dehydrogenase E2 component (dihydrolipoyl transacylase): ABW99_03935.
- D-Phenylalanine <=> Phenylpyruvate. D-Phenylalanine + H2O + Quinone <=> Phenylpyruvate + Ammonia + Hydroquinone (R01374, EC 1.4.5.1). Catalysed by D-amino-acid dehydrogenase: ABW99_06270, ABW99_11025.
- Phenylpyruvate <=> 2-Hydroxyphenylacetate. Phenylpyruvate + Oxygen <=> 2-Hydroxyphenylacetate + CO2 (R01372, EC 1.13.11.27). Catalysed by 4-hydroxyphenylpyruvate dioxygenase: ABW99_17870.
- 2-Phenylacetamide <=> Phenylacetic acid. 2-Phenylacetamide + H2O <=> Phenylacetic acid + Ammonia (R02540, EC 3.5.1.4). Catalysed by amidase: ABW99_05130, ABW99_15480, ABW99_20350.
- Phenylacetic acid <=> Phenylacetaldehyde. Phenylacetaldehyde + NAD+ + H2O <=> Phenylacetic acid + NADH + H+ (R02536, EC 1.2.1.39). Catalysed by phenylacetaldehyde dehydrogenase: ABW99_20690.
- 3-Fumarylpyruvate <=> Fumarate + Pyruvate. 3-Fumarylpyruvate + H2O <=> Fumarate + Pyruvate (R01085, EC 3.7.1.20). Catalysed by fumarylpyruvate hydrolase: ABW99_14425.
- L-Phenylalanine <=> 2-Phenylacetamide. L-Phenylalanine + Oxygen <=> 2-Phenylacetamide + CO2 (R00698, EC 1.11.1.21). Catalysed by catalase-peroxidase: ABW99_04655.
- 4-Hydroxyphenylacetaldehyde <=> 4-Hydroxyphenylacetate. 4-Hydroxyphenylacetaldehyde + NAD+ + H2O <=> 4-Hydroxyphenylacetate + NADH + H+ (R02695, EC 1.2.1.39). Catalysed by phenylacetaldehyde dehydrogenase: ABW99_20690.
- 4-Coumaryl alcohol <=> p-Hydroxyphenyl lignin (R04007, EC 1.11.1.21). Catalysed by catalase-peroxidase: ABW99_04655.
- Coniferyl alcohol <=> Guaiacyl lignin (R02596, EC 1.11.1.21). Catalysed by catalase-peroxidase: ABW99_04655.
- Sinapyl alcohol <=> Syringyl lignin (R03919, EC 1.11.1.21). Catalysed by catalase-peroxidase: ABW99_04655.
- Itaconate <=> Itaconyl-CoA. ATP + Itaconate + CoA <=> ADP + Orthophosphate + Itaconyl-CoA (R02404, EC 6.2.1.5). Catalysed by succinyl-CoA synthetase alpha subunit: ABW99_13275; succinyl-CoA synthetase beta subunit: ABW99_13280.
- Itaconate <=> Itaconyl-CoA. Succinyl-CoA + Itaconate <=> Succinate + Itaconyl-CoA (R02407, EC 2.8.3.-). Catalysed by itaconate CoA-transferase: ABW99_01570, ABW99_18560.
- GTP <=> Guanosine 3'-diphosphate 5'-triphosphate. ATP + GTP <=> AMP + Guanosine 3'-diphosphate 5'-triphosphate (R00429, EC 2.7.6.5). Catalysed by GTP pyrophosphokinase: ABW99_10385; GTP diphosphokinase / guanosine-3',5'-bis(diphosphate) 3'-diphosphatase: ABW99_02325.
- Guanosine 3'-diphosphate 5'-triphosphate <=> Guanosine 3',5'-bis(diphosphate). Guanosine 3'-diphosphate 5'-triphosphate + H2O <=> Guanosine 3',5'-bis(diphosphate) + Orthophosphate (R03409, EC 3.6.1.11, 3.6.1.40). Catalysed by exopolyphosphatase / guanosine-5'-triphosphate,3'-diphosphate pyrophosphatase: ABW99_11275.
- Guanosine 3',5'-bis(diphosphate) <=> GDP. Guanosine 3',5'-bis(diphosphate) + H2O <=> GDP + Diphosphate (R00336, EC 3.1.7.2). Catalysed by GTP diphosphokinase / guanosine-3',5'-bis(diphosphate) 3'-diphosphatase: ABW99_02325.
- GDP <=> GTP. GTP + Pyruvate <=> GDP + Phosphoenolpyruvate (R00430, EC 2.7.1.40). Catalysed by pyruvate kinase: ABW99_06130, ABW99_20320.
- Guanine <=> GMP. GMP + Diphosphate <=> Guanine + 5-Phospho-alpha-D-ribose 1-diphosphate (R01229, EC 2.4.2.8). Catalysed by hypoxanthine phosphoribosyltransferase: ABW99_19020.
- Xanthine <=> Xanthosine 5'-phosphate. Xanthosine 5'-phosphate + Diphosphate <=> Xanthine + 5-Phospho-alpha-D-ribose 1-diphosphate (R02142, EC 2.4.2.8). Catalysed by hypoxanthine phosphoribosyltransferase: ABW99_19020.
- Xanthosine 5'-phosphate <=> Xanthosine. Xanthosine 5'-phosphate + H2O <=> Xanthosine + Orthophosphate (R02719, EC 3.1.3.5). Catalysed by 5'-nucleotidase: ABW99_13930; 5'/3'-nucleotidase: ABW99_09810.
- Xanthosine <=> Xanthine. Xanthosine + Orthophosphate <=> Xanthine + alpha-D-Ribose 1-phosphate (R02297, EC 2.4.2.1). Catalysed by purine/pyrimidine-nucleoside phosphorylase: ABW99_19540.
- dGTP <=> dGMP. dGTP + H2O <=> dGMP + Diphosphate (R01855, EC 3.6.1.-). Catalysed by XTP/dITP diphosphohydrolase: ABW99_02300.
- dGTP <=> Deoxyguanosine. dGTP + H2O <=> Deoxyguanosine + Triphosphate (R01856, EC 3.1.5.1). Catalysed by dGTPase: ABW99_18275.
- Deoxyguanosine <=> dGMP. dGMP + H2O <=> Deoxyguanosine + Orthophosphate (R01968, EC 3.1.3.5). Catalysed by 5'-nucleotidase: ABW99_13930; 5'/3'-nucleotidase: ABW99_09810.
- GTP <=> dGTP. GTP + Formate <=> dGTP + CO2 + H2O (R11633, EC 1.1.98.6). Catalysed by ribonucleoside-triphosphate reductase (formate): ABW99_19280.
- Dihydrofolate <=> Folate. Dihydrofolate + NAD+ <=> Folate + NADH + H+ (R02235, EC 1.5.1.3). Catalysed by dihydrofolate reductase: ABW99_10825.
- Folate <=> Tetrahydrofolate. Tetrahydrofolate + 2 NAD+ <=> Folate + 2 NADH + 2 H+ (R00937, EC 1.5.1.3). Catalysed by dihydrofolate reductase: ABW99_10825.
- Tetrahydrofolate <=> 10-Formyltetrahydrofolate. 10-Formyltetrahydrofolate + H2O <=> Formate + Tetrahydrofolate (R00944, EC 3.5.1.10). Catalysed by formyltetrahydrofolate deformylase: ABW99_14235.
- Folinic acid <=> 5,10-Methenyltetrahydrofolate. ATP + Folinic acid + H+ <=> ADP + Orthophosphate + 5,10-Methenyltetrahydrofolate (R02301, EC 6.3.3.2). Catalysed by 5-formyltetrahydrofolate cyclo-ligase: ABW99_15985.
- Tetrahydrofolate <=> 10-Formyltetrahydrofolate. L-Methionyl-tRNA + 10-Formyltetrahydrofolate <=> Tetrahydrofolate + N-Formylmethionyl-tRNA (R03940, EC 2.1.2.9). Catalysed by methionyl-tRNA formyltransferase: ABW99_08660, ABW99_16405.
- Tetrahydrofolate <=> 5,10-Methenyltetrahydrofolate. 5'-Phosphoribosylglycinamide + 5,10-Methenyltetrahydrofolate + H2O <=> 5'-Phosphoribosyl-N-formylglycinamide + Tetrahydrofolate (R04326, EC 2.1.2.2). Catalysed by phosphoribosylglycinamide formyltransferase 1: ABW99_19695.
- Folate <=> Tetrahydrofolate. Tetrahydrofolate + 2 NADP+ <=> Folate + 2 NADPH + 2 H+ (R00940, EC 1.5.1.3). Catalysed by dihydrofolate reductase: ABW99_10825.
- Dihydrofolate <=> Folate. Dihydrofolate + NADP+ <=> Folate + NADPH + H+ (R02236, EC 1.5.1.3). Catalysed by dihydrofolate reductase: ABW99_10825.
- L-Methionine <=> Methanethiol. O-Acetyl-L-homoserine + Methanethiol <=> L-Methionine + Acetate (R00651, EC 2.5.1.49). Catalysed by O-acetylhomoserine (thiol)-lyase: ABW99_10445.
- Thiosulfate <=> Sulfite. Thiosulfate + Cyanide ion <=> Sulfite + Thiocyanate (R01931, EC 2.8.1.1). Catalysed by thiosulfate/3-mercaptopyruvate sulfurtransferase: ABW99_10575.
- P1,P4-Bis(5'-adenosyl)tetraphosphate <=> ADP. P1,P4-Bis(5'-adenosyl)tetraphosphate + H2O <=> 2 ADP (R00125, EC 3.6.1.41). Catalysed by bis(5'-nucleosyl)-tetraphosphatase (symmetrical): ABW99_13210.
- AMP <=> Adenine. AMP + H2O <=> Adenine + D-Ribose 5-phosphate (R00182, EC 3.2.2.4). Catalysed by AMP nucleosidase: ABW99_20035.
- AMP <=> Adenosine. ATP + Adenosine <=> ADP + AMP (R00185, EC 2.7.1.20). Catalysed by adenosine kinase: ABW99_19075.
- Adenosine <=> Adenine. Adenosine + Orthophosphate <=> Adenine + alpha-D-Ribose 1-phosphate (R01561, EC 2.4.2.1). Catalysed by purine-nucleoside/S-methyl-5'-thioadenosine phosphorylase / adenosine deaminase: ABW99_03760; purine/pyrimidine-nucleoside phosphorylase: ABW99_19540.
- AMP <=> Adenine. AMP + Diphosphate <=> Adenine + 5-Phospho-alpha-D-ribose 1-diphosphate (R00190, EC 2.4.2.7). Catalysed by adenine phosphoribosyltransferase: ABW99_14270.
- 3',5'-Cyclic AMP <=> AMP. 3',5'-Cyclic AMP + H2O <=> AMP (R00191, EC 3.1.4.53). Catalysed by 3',5'-cyclic-AMP phosphodiesterase: ABW99_07955.
- dATP <=> dADP. dATP + Pyruvate <=> dADP + Phosphoenolpyruvate (R01138, EC 2.7.1.40). Catalysed by pyruvate kinase: ABW99_06130, ABW99_20320.
- dADP <=> dAMP. ATP + dAMP <=> ADP + dADP (R01547, EC 2.7.4.3). Catalysed by adenylate kinase: ABW99_19585.
- dAMP <=> Deoxyadenosine. dAMP + H2O <=> Deoxyadenosine + Orthophosphate (R02088, EC 3.1.3.5). Catalysed by 5'-nucleotidase: ABW99_13930; 5'/3'-nucleotidase: ABW99_09810.
- ATP <=> dATP. ATP + Formate <=> dATP + CO2 + H2O (R11634, EC 1.1.98.6). Catalysed by ribonucleoside-triphosphate reductase (formate): ABW99_19280.
- Sulfite <=> Sulfate. Sulfite + Quinone + H2O <=> Sulfate + Hydroquinone (R11487, EC 1.8.5.6). Catalysed by sulfite dehydrogenase (quinone) subunit SoeA: ABW99_06655; sulfite dehydrogenase (quinone) subunit SoeB: ABW99_06650; sulfite dehydrogenase (quinone) subunit SoeC: ABW99_06645.
- Cob(I)yrinate a,c diamide <=> Adenosyl cobyrinate a,c diamide. Cob(I)yrinate a,c diamide + ATP <=> Adenosyl cobyrinate a,c diamide + Triphosphate (R05220, EC 2.5.1.17). Catalysed by cob(I)alamin adenosyltransferase: ABW99_19345.

Name of this pathway: Metabolic pathways - Pandoraea thiooxydans
KEGG pathway ptx01100
